Purine catabolism in an organism or community that the file does not name
Subsystem of Skeletal Muscle ['T3(81360)'] (ACabbia/tissueModels-distance), a genome-scale metabolic model of an organism or community that the file does not name. It holds 6 reactions and 12 genes.
The model file names no subsystems; reactions are grouped by the subsystem or pathway that their identifiers have in BiGG, VMH, KEGG or MetaCyc, so a group may be only a fragment of its pathway.

1. Pyrophosphate phosphohydrolase EC:3.6.1.1 (r0009)
   H2O + diphosphate(3-) → H+ + 2 phosphate  (peroxisome)
   Genes: HGNC:28883 or HGNC:30042 or HGNC:9226

2. Adenosine 5-monophosphate phosphohydrolase Purine metabolism EC:3.1.3.5 (r0047)
   AMP(2-) + H2O → adenosine + phosphate  (mitochondrion)
   Genes: HGNC:15769 or HGNC:17144 or HGNC:17818 or HGNC:17820 or HGNC:17819 or HGNC:38831 or HGNC:8021 or HGNC:8022

3. AMP:pyrophosphate phosphoribosyltransferase Purine metabolism EC:2.4.2.7 (r0051), EC 2.4.2.8
   AMP(2-) + diphosphate(3-) ⇌ adenine + 5-O-phosphonato-alpha-D-ribofuranosyl diphosphate(5-)  (extracellular space)
   Genes: HGNC:626

4. Mitochondrial Carrier (MC) TCDB:2.A.29.20.1 (r0812)
   AMP(2-) [peroxisome] + ATP(4-) [cytoplasm] ⇌ AMP(2-) [cytoplasm] + ATP(4-) [peroxisome]

5. Utilized transport (r0860), EC 2.7.4.6
   ADP(3-) [cytoplasm] + ATP(4-) [peroxisome] ⇌ ADP(3-) [peroxisome] + ATP(4-) [cytoplasm]

6. Facilitated diffusion (r0853)
   ATP(4-) [cytoplasm] + phosphate [mitochondrion] → ATP(4-) [mitochondrion] + phosphate [cytoplasm]